One subsystem of EMBL GEMs Eubacterium yurii subsp margaretiae ATCC 43715, a genome-scale metabolic model of Eubacterium yurii subsp margaretiae ATCC 43715: 3 reactions and 1 gene.
The model file names no subsystems; reactions are grouped by the subsystem or pathway that their identifiers have in BiGG, VMH, KEGG or MetaCyc, so a group may be only a fragment of its pathway.

reaction | equation | compartment | EC | gene rule | PMID
Benzoylsuccinyl-CoA thiolase | CoA + 4 H+ + O-Succinylbenzoyl-CoA <-> Succinyl-CoA + Benzoyl-CoA | cytosol | - | - | -
Succinyl:benzoate CoA transferase | 4 H+ + Succinyl-CoA + Benzoate <-> Succinate + Benzoyl-CoA | cytosol | - | WP_005367630.1 | -
Succinyl:4-hydroxybenzoate CoA transferase | 4-Hydroxybenzoate + Succinyl-CoA <-> Succinate + 4 hydroxybenoyl CoA | cytosol | - | WP_005367630.1 | -

Subsystem: Aromatic Compound degradation